A KEGG organism pathway
Organism: Enterobacter sp. SES19 (Prokaryotes > Bacteria > Enterobacteria > Enterobacter)
The steps and any description are KEGG's general ones. This genome's genes are matched to them by orthology.
Only part of this genome's gene assignments is listed here.

Genes:
- folA (GXP72_03465): dihydrofolate reductase [K00287; EC 1.5.1.3]
- mmuM (GXP72_04630): homocysteine S-methyltransferase [K00547; EC 2.1.1.10]
- metH (GXP72_01315): 5-methyltetrahydrofolate--homocysteine methyltransferase [K00548; EC 2.1.1.13]
- thyA (GXP72_18525): thymidylate synthase [K00560; EC 2.1.1.45]
- GXP72_17225: serine hydroxymethyltransferase [K00600; EC 2.1.2.1]

The pathway described above: Folate transport and metabolism - Enterobacter sp. SES19
KEGG pathway ente04981
Class: Organismal Systems > Digestive system
